One subsystem of SRR9275057.asm1 (Gibbons-Lab/2021_microbiome_course_data), a genome-scale metabolic model of an organism or community that the file does not name: 7 reactions and 7 genes.
The model file names no subsystems; reactions are grouped by the subsystem or pathway that their identifiers have in BiGG, VMH, KEGG or MetaCyc, so a group may be only a fragment of its pathway.

reaction | equation | compartment | EC | gene rule | PMID
Acyl CoA dehydrogenase  decanoyl CoA | Decanoyl CoA + Nicotinamide adenine dinucleotide ⇌ Trans-Dec-2-enoyl-CoA + H+ + Nicotinamide adenine dinucleotide - reduced | cytosol | 1.3.99.3 | k141_37_20 | -
Acyl CoA dehydrogenase  dodecanoyl CoA | Dodecanoyl CoA n C120CoA + Nicotinamide adenine dinucleotide ⇌ H+ + Nicotinamide adenine dinucleotide - reduced + Trans Dodec 2 enoyl CoA | cytosol | - | k141_37_20 | -
3 hydroxyacyl CoA dehydratase  3 hydroxydodecanoyl CoA | (S)-3-Hydroxydodecanoyl-CoA ⇌ H2O + Trans Dodec 2 enoyl CoA | cytosol | 4.2.1.17, 4.2.1.74 | k141_54_4 | -
Acyl-CoA dehydrogenase (hexadecanoyl-CoA) | Nicotinamide adenine dinucleotide + Palmitoyl-CoA (n-C16:0CoA) ⇌ H+ + Trans-Hexadec-2-enoyl-CoA + Nicotinamide adenine dinucleotide - reduced | cytosol | - | k141_37_20 | -
3 hydroxyacyl CoA dehydratase  3 hydroxybutanoyl CoA | S 3 Hydroxybutyryl CoA ⇌ Crotonoyl-CoA + H2O | cytosol | 4.2.1.150, 4.2.1.17, 4.2.1.55 | k141_54_4 | -
3 hydroxyacyl CoA dehydrogenase | 3-Hydroxy-2-methylpropanoate + Nicotinamide adenine dinucleotide → H+ + S Methylmalonate semialdehyde + Nicotinamide adenine dinucleotide - reduced | cytosol | - | - | -
B-ketoacyl synthetase (n-C14:0) | Acetyl-CoA + 17 H+ + 6 Malonyl CoA + 12 Nicotinamide adenine dinucleotide phosphate - reduced → 6 CO2 + 7 Coenzyme A + 5 H2O + 12 Nicotinamide adenine dinucleotide phosphate + Tetradecanoate (n-C14:0) | cytosol | 2.3.1.41 | (k141_70_76 and k141_87_7 and k141_90_32 and k141_90_84) or (k141_33_49 and k141_70_76 and k141_87_7 and k141_90_32 and k141_90_84) | -

Genes: k141_37_20, k141_54_4, k141_70_76, k141_87_7, k141_90_32, k141_90_84, k141_33_49

Subsystem: Lipids